(5Z)-dodecenoate biosynthesis II in an organism or community that the file does not name
Subsystem of Cecum.out.p_ctg.gfa.seq.fa.len.linear.fa.bin.762 (ParkinsonLab/ChickenGIT_modeling), a genome-scale metabolic model of an organism or community that the file does not name. It holds 50 reactions and 6 genes.

- H+ + NADH + (2E)-Dodecenoyl-[acp] => NAD + Dodecanoyl-ACP in the cytosol. Dodecanoyl-[acyl-carrier protein]:malonyl-CoA C-acyltransferase(decarboxylating, oxoacyl- and enoyl-reducing) (EC 2.3.1.85, 2.3.1.86), encoded by sequence_2_485817_487370 or sequence_2_850500_851165 or sequence_2_856908_857672.
- H+ + Dodecanoyl-ACP + Malonyl-acyl-carrierprotein- => CO2 + 3-oxotetradecanoyl-acp + ACP in the cytosol. dodecanoyl-[acyl-carrier-protein]:malonyl-[acyl-carrier-protein] C-acyltransferase (decarboxylating) (EC 2.3.1.179, 2.3.1.41), encoded by sequence_2_485817_487370 or sequence_2_848265_849179 or sequence_2_850500_851165 or sequence_2_851196_852434.
- (R)-3-Hydroxybutanoyl-[acyl-carrier protein] => H2O + But-2-enoyl-[acyl-carrier protein] in the cytosol. (3R)-3-Hydroxybutanoyl-[acyl-carrier-protein] hydro-lyase (EC 4.2.1.59, 4.2.1.58, 4.2.1.60, 4.2.1.61), no gene assigned.
- H+ + NADH + But-2-enoyl-[acyl-carrier protein] => NAD + Butyryl-ACP in the cytosol. Butyryl-[acyl-carrier protein]:malonyl-CoA C-acyltransferase(decarboxylating, oxoacyl- and enoyl-reducing) (EC 2.3.1.85, 2.3.1.86), encoded by sequence_2_485817_487370 or sequence_2_850500_851165 or sequence_2_856908_857672.
- H+ + Butyryl-ACP + Malonyl-acyl-carrierprotein- => CO2 + 3-Oxohexanoyl-[acp] + ACP in the cytosol. butyryl-[acyl-carrier protein]:malonyl-[acyl-carrier-protein] C-acyltransferase (decarboxylating) (EC 2.3.1.179, 2.3.1.41), encoded by sequence_2_485817_487370 or sequence_2_848265_849179 or sequence_2_850500_851165 or sequence_2_851196_852434.
- (R)-3-Hydroxyacyl-[acyl-carrier protein] <=> H2O + But-2-enoyl-[acyl-carrier protein] in the cytosol. 3-hydroxyacyl-[acyl-carrier-protein] dehydratase (n-C4:0) (EC 4.2.1.59, 4.2.1.58, 4.2.1.60, 4.2.1.61), no gene assigned.
- D-3-Hydroxyhexanoyl-[acp] <=> H2O + (2E)-Hexenoyl-[acp] in the cytosol. (3R)-3-Hydroxybutanoyl-[acyl-carrier-protein] hydro-lyase (EC 2.3.1.85, 2.3.1.86), encoded by sequence_2_485817_487370 or sequence_2_850500_851165.
- H+ + NADH + (2E)-Hexenoyl-[acp] => NAD + Hexanoyl-ACP in the cytosol. Hexanoyl-[acyl-carrier protein]:malonyl-CoA C-acyltransferase(decarboxylating, oxoacyl- and enoyl-reducing) (EC 2.3.1.85, 2.3.1.86), encoded by sequence_2_485817_487370 or sequence_2_850500_851165 or sequence_2_856908_857672.
- H+ + Hexanoyl-ACP + Malonyl-acyl-carrierprotein- => CO2 + 3-oxooctanoyl-acp + ACP in the cytosol. hexanoyl-[acyl-carrier protein]:malonyl-[acyl-carrier-protein] C-acyltransferase (decarboxylating) (EC 2.3.1.179, 2.3.1.41), encoded by sequence_2_485817_487370 or sequence_2_848265_849179 or sequence_2_850500_851165 or sequence_2_851196_852434.
- R-3-hydroxypalmitoyl-acyl-carrierprotein- <=> H2O + (2E)-Hexadecenoyl-[acp] in the cytosol. (3R)-3-Hydroxypalmitoyl-[acyl-carrier-protein] hydro-lyase (EC 2.3.1.85, 2.3.1.86), encoded by sequence_2_485817_487370 or sequence_2_850500_851165.
- H+ + NADH + (2E)-Hexadecenoyl-[acp] => NAD + hexadecanoyl-acp in the cytosol. Hexadecanoyl-[acyl-carrier protein]:malonyl-CoA C-acyltransferase(decarboxylating, oxoacyl- and enoyl-reducing) (EC 2.3.1.85, 2.3.1.86), encoded by sequence_2_485817_487370 or sequence_2_850500_851165 or sequence_2_856908_857672.
- H+ + NADH + (2E)-Hexadecenoyl-[acp] => NAD + Palmitoyl-ACP in the cytosol. trans hexadecenoyl-[acp] reductase (EC 1.3.1.9), encoded by sequence_2_856908_857672.
- H+ + Malonyl-acyl-carrierprotein- + Palmitoyl-ACP => CO2 + ACP + 3-Oxooctadecanoyl-[acyl-carrier protein] in the cytosol. 3-oxoacyl-[acyl-carrier-protein] synthase (n-C18:0) (EC 2.3.1.179, 2.3.1.41), encoded by sequence_2_851196_852434.
- (R)-3-Hydroxydecanoyl-[acyl-carrier protein] <=> H2O + (2E)-Decenoyl-[acp] in the cytosol. (3R)-3-Hydroxybutanoyl-[acyl-carrier-protein] hydro-lyase (EC 2.3.1.85, 2.3.1.86), encoded by sequence_2_485817_487370 or sequence_2_850500_851165.
- H+ + NADH + (2E)-Decenoyl-[acp] => NAD + Decanoyl-ACP in the cytosol. Decanoyl-[acyl-carrier protein]:malonyl-CoA C-acyltransferase(decarboxylating, oxoacyl- and enoyl-reducing) (EC 2.3.1.85, 2.3.1.86), encoded by sequence_2_485817_487370 or sequence_2_850500_851165 or sequence_2_856908_857672.
- H+ + Decanoyl-ACP + Malonyl-acyl-carrierprotein- => CO2 + 3-oxododecanoyl-acp + ACP in the cytosol. Decanoyl-[acyl-carrier protein]:malonyl-[acyl-carrier-protein] C-acyltransferase (decarboxylating) (EC 2.3.1.179, 2.3.1.41), encoded by sequence_2_485817_487370 or sequence_2_848265_849179 or sequence_2_850500_851165 or sequence_2_851196_852434.
- (R)-3-Hydroxyoctanoyl-[acyl-carrier protein] => H2O + (2E)-Octenoyl-[acp] in the cytosol. (3R)-3-Hydroxybutanoyl-[acyl-carrier-protein] hydro-lyase (EC 2.3.1.85, 2.3.1.86), encoded by sequence_2_485817_487370 or sequence_2_850500_851165.
- H+ + NADH + (2E)-Octenoyl-[acp] => NAD + Octanoyl-ACP in the cytosol. Octanoyl-[acyl-carrier protein]:malonyl-CoA C-acyltransferase(decarboxylating, oxoacyl- and enoyl-reducing) (EC 2.3.1.85, 2.3.1.86), encoded by sequence_2_485817_487370 or sequence_2_850500_851165 or sequence_2_856908_857672.
- H+ + Octanoyl-ACP + Malonyl-acyl-carrierprotein- => CO2 + 3-oxodecanoyl-acp + ACP in the cytosol. Octanoyl-[acyl-carrier protein]:malonyl-[acyl-carrier-protein] C-acyltransferase (decarboxylating) (EC 2.3.1.179, 2.3.1.41), encoded by sequence_2_485817_487370 or sequence_2_848265_849179 or sequence_2_850500_851165 or sequence_2_851196_852434.
- HMA <=> H2O + (2E)-Tetradecenoyl-[acp] in the cytosol. (3R)-3-Hydroxypalmitoyl-[acyl-carrier-protein] hydro-lyase (EC 2.3.1.85, 2.3.1.86), encoded by sequence_2_485817_487370 or sequence_2_850500_851165.
- H+ + NADH + (2E)-Tetradecenoyl-[acp] => NAD + Myristoyl-ACP in the cytosol. Tetradecanoyl-[acyl-carrier protein]:malonyl-CoA C-acyltransferase(decarboxylating, oxoacyl- and enoyl-reducing) (EC 2.3.1.85, 2.3.1.86), encoded by sequence_2_485817_487370 or sequence_2_850500_851165 or sequence_2_856908_857672.
- H+ + Myristoyl-ACP + Malonyl-acyl-carrierprotein- => CO2 + 3-oxohexadecanoyl-acp + ACP in the cytosol. Tetradecanoyl-[acyl-carrier protein]:malonyl-[acyl-carrier-protein] C-acyltransferase (decarboxylating) (EC 2.3.1.179, 2.3.1.41), encoded by sequence_2_485817_487370 or sequence_2_848265_849179 or sequence_2_850500_851165 or sequence_2_851196_852434.
- H+ + NADH + trans-2,3-Dehydroacyl-[acyl-carrier protein] => NAD + Acyl-[acyl-carrier protein] in the cytosol. acyl-[acyl-carrier-protein]:NAD+ oxidoreductase (EC 1.3.1.9), encoded by sequence_2_856908_857672.
- R-3-hydroxypalmitoyl-acyl-carrierprotein- <=> H2O + 2-Hexadecenoyl-[acyl-carrier protein] in the cytosol. (3R)-3-Hydroxypalmitoyl-[acyl-carrier protein] hydro-lyase (EC 4.2.1.59, 4.2.1.58, 4.2.1.60, 4.2.1.61), no gene assigned.
- H+ + NADH + (2E)-Octadecenoyl-[acp] => NAD + Stearoyl-[acyl-carrier protein] in the cytosol. rxn07579 (EC 1.3.1.9), encoded by sequence_2_856908_857672.
- (R)-3-hydroxy-cis-dodec-5-enoyl-[acyl-carrier protein] => H2O + trans-3-cis-5-dodecenoyl-[acyl-carrier protein] in the cytosol. 3-hydroxyacyl-[acyl-carrier-protein] dehydratase (n-C12:1) (EC 4.2.1.59, 4.2.1.58, 4.2.1.60, 4.2.1.61), no gene assigned.
- H+ + NADH + trans-3-cis-5-dodecenoyl-[acyl-carrier protein] <=> NAD + cis-dodec-5-enoyl-[acyl-carrier protein] in the cytosol. enoyl-[acyl-carrier-protein] reductase (NADH) (n-C12:1) (EC 1.3.1.9), encoded by sequence_2_856908_857672.
- H+ + Malonyl-acyl-carrierprotein- + cis-dodec-5-enoyl-[acyl-carrier protein] => CO2 + ACP + 3-oxo-cis-myristol-7-eoyl-[acyl-carrier protein] in the cytosol. 3-oxoacyl-[acyl-carrier-protein] synthase (n-C14:1) (EC 2.3.1.179, 2.3.1.41), encoded by sequence_2_851196_852434.
- (R)-3-hydroxy-cis-myristol-7-eoyl-[acyl-carrier protein] => H2O + trans-3-cis-7-myristoleoyl-[acyl-carrier protein] in the cytosol. 3-hydroxyacyl-[acyl-carrier-protein] dehydratase (n-C14:1) (EC 4.2.1.59, 4.2.1.58, 4.2.1.60, 4.2.1.61), no gene assigned.
- H+ + NADH + trans-3-cis-7-myristoleoyl-[acyl-carrier protein] <=> NAD + Tetradecenoyl-ACP in the cytosol. enoyl-[acyl-carrier-protein] reductase (NADH) (n-C14:1) (EC 1.3.1.9), encoded by sequence_2_856908_857672.
- H+ + Malonyl-acyl-carrierprotein- + Tetradecenoyl-ACP => CO2 + ACP + 3-oxo-cis-palm-9-eoyl-[acyl-carrier protein] in the cytosol. 3-oxoacyl-[acyl-carrier-protein] synthase (n-C16:1) (EC 2.3.1.179, 2.3.1.41), encoded by sequence_2_851196_852434.
- (R)-3-hydroxy-cis-palm-9-eoyl-[acyl-carrier protein] => H2O + trans-3-cis-9-palmitoleoyl-[acyl-carrier protein] in the cytosol. 3-hydroxyacyl-[acyl-carrier-protein] dehydratase (n-C16:1) (EC 4.2.1.59, 4.2.1.58, 4.2.1.60, 4.2.1.61), no gene assigned.
- H+ + NADH + trans-3-cis-9-palmitoleoyl-[acyl-carrier protein] <=> NAD + Hexadecenoyl-ACP in the cytosol. enoyl-[acyl-carrier-protein] reductase (NADH) (n-C16:1) (EC 1.3.1.9), encoded by sequence_2_856908_857672.
- H+ + Malonyl-acyl-carrierprotein- + Hexadecenoyl-ACP => CO2 + ACP + 3-oxo-cis-vacc-11-enoyl-[acyl-carrier protein] in the cytosol. 3-oxoacyl-[acyl-carrier-protein] synthase (n-C18:1) (EC 2.3.1.179, 2.3.1.41), encoded by sequence_2_851196_852434.
- R-3-Hydroxyoctadecanoyl-acyl-carrierprotein- => H2O + trans-octadec-2-enoyl-[acyl-carrier protein] in the cytosol. 3-hydroxyacyl-[acyl-carrier-protein] dehydratase (n-C18:0) (EC 4.2.1.59, 4.2.1.58, 4.2.1.60, 4.2.1.61), no gene assigned.
- (R)-3-hydroxy-cis-vacc-11-enoyl-[acyl-carrier protein] => H2O + trans-3-cis-11-vacceoyl-[acyl-carrier protein] in the cytosol. 3-hydroxyacyl-[acyl-carrier-protein] dehydratase (n-C18:1) (EC 4.2.1.59, 4.2.1.58, 4.2.1.60, 4.2.1.61), no gene assigned.
- H+ + NADH + trans-3-cis-11-vacceoyl-[acyl-carrier protein] <=> NAD + Octadecenoyl-ACP in the cytosol. enoyl-[acyl-carrier-protein] reductase (NADH) (n-C18:1) (EC 1.3.1.9), encoded by sequence_2_856908_857672.
- H+ + Malonyl-acyl-carrierprotein- + cis-dec-3-enoyl-[acyl-carrier protein] => CO2 + ACP + 3-oxo-cis-dodec-5-enoyl-[acyl-carrier protein] in the cytosol. 3-oxoacyl-[acyl-carrier-protein] synthase (n-C12:1) (EC 2.3.1.179, 2.3.1.41), encoded by sequence_2_851196_852434.
- H+ + O2 + strcoa => H2O2 + (2E)-Octadecenoyl-CoA in the cytosol. acyl-CoA oxidase (octadecanoyl-CoA), peroxisomal (EC 1.3.3.6), encoded by sequence_2_857926_858984.
- O2 + Palmitoyl-CoA => H2O2 + (2E)-Hexadecenoyl-CoA in the cytosol. acyl-CoA oxidase (hexadecanoyl-CoA), peroxisomal (EC 1.3.3.6), encoded by sequence_2_857926_858984.
- O2 + Myristoyl-CoA => H2O2 + (2E)-Tetradecenoyl-CoA in the cytosol. acyl-CoA oxidase (EC 1.3.3.6), encoded by sequence_2_857926_858984.
- O2 + Lauroyl-CoA => H2O2 + (2E)-Dodecenoyl-CoA in the cytosol. acyl-CoA oxidase (dodecanoyl-CoA), peroxisomal (EC 1.3.3.6), encoded by sequence_2_857926_858984.
- O2 + Decanoyl-CoA => H2O2 + (2E)-Decenoyl-CoA in the cytosol. acyl-CoA oxidase (decanoyl-CoA), peroxisomal (EC 1.3.3.6), encoded by sequence_2_857926_858984.
- 12 H+ + 8 NADPH + 4 Malonyl-acyl-carrierprotein- + Iso-C6:0 ACP => 4 H2O + 4 CO2 + 8 NADP + 4 ACP + Iso-C14:0 ACP in the cytosol. b-ketoacyl synthetase (Iso-C14:0) (EC 2.3.1.179, 2.3.1.41), encoded by sequence_2_851196_852434.
- 12 H+ + 8 NADPH + 4 Malonyl-acyl-carrierprotein- + Iso-C7:0 ACP => 4 H2O + 4 CO2 + 8 NADP + 4 ACP + iso-C15:0 ACP in the cytosol. b-ketoacyl synthetase (Iso-C15:0) (EC 2.3.1.179, 2.3.1.41), encoded by sequence_2_851196_852434.
- 15 H+ + 10 NADPH + 5 Malonyl-acyl-carrierprotein- + Fatty Acid (n-C5:0 ACP) => 5 H2O + 5 CO2 + 10 NADP + 5 ACP + pentadecanoyl-ACP (n-C15:0ACP) in the cytosol. b-ketoacyl synthetase (C15:0) (EC 2.3.1.179, 2.3.1.41), encoded by sequence_2_851196_852434.
- 15 H+ + 10 NADPH + 5 Malonyl-acyl-carrierprotein- + Iso-C6:0 ACP => 5 H2O + 5 CO2 + 10 NADP + 5 ACP + Iso-C16:0 ACP in the cytosol. b-ketoacyl synthetase (Iso-C16:0) (EC 2.3.1.179, 2.3.1.41), encoded by sequence_2_851196_852434.
- 18 H+ + 12 NADPH + 6 Malonyl-acyl-carrierprotein- + Fatty Acid (n-C5:0 ACP) => 6 H2O + 6 CO2 + 12 NADP + 6 ACP + heptadecanoyl-ACP (n-C17:0ACP) in the cytosol. b-ketoacyl synthetase (C17:0) (EC 2.3.1.179, 2.3.1.41), encoded by sequence_2_851196_852434.
- H+ + Malonyl-acyl-carrierprotein- => CO2 + Acetyl-ACP in the cytosol. MALONYL-ACPDECARBOX-RXN (EC 2.3.1.179, 2.3.1.41), encoded by sequence_2_851196_852434.
- H+ + Malonyl-acyl-carrierprotein- + Acetyl-ACP => CO2 + Acetoacetyl-ACP + ACP in the cytosol. Acyl-[acyl-carrier-protein]:malonyl-[acyl-carrier-protein] C-acyltransferase (decarboxylating) (EC 2.3.1.179, 2.3.1.41), encoded by sequence_2_485817_487370 or sequence_2_848265_849179 or sequence_2_850500_851165 or sequence_2_851196_852434.